One subsystem of bsubtilis (hollowjellyfish0405/GEM-Analysis-gapseq-AlphaGEM-Zebrafish), a genome-scale metabolic model of an organism or community that the file does not name: 14 reactions and 12 genes.

reaction | equation | compartment | EC | gene rule | PMID
glutamate racemase | L-Glutamate ⇌ D-Glutamate | cytosol | 5.1.1.3 | sp_O05412_O05412 or sp_P94556_P94556 | -
UDP-N-acetylmuramoyl-L-alanine:D-glutamate ligase(ADP-forming) | ATP + D-Glutamate + UDP-N-acetylmuramoyl-L-alanine → Phosphate + H+ + ADP + UDP-N-acetylmuramoyl-L-alanyl-D-glutamate | cytosol | 6.3.2.9 | sp_Q03522_Q03522 | -
UDP-N-acetylmuramoyl-L-alanyl-D-glutamate:(L)-meso-2,6-diaminoheptanedioate gamma-ligase (ADP-forming) | ATP + meso-2,6-Diaminopimelate + UDP-N-acetylmuramoyl-L-alanyl-D-glutamate → Phosphate + H+ + ADP + UDP-N-acetylmuramoyl-L-alanyl-D-gamma-glutamyl-meso-2-6-diaminopimelate | cytosol | 6.3.2.13 | sp_Q03523_Q03523 | -
UDP-N-acetylmuramoyl-L-alanyl-D-glutamyl-meso-2,6-diaminoheptanedioate:D-alanyl-D-alanine ligase(ADP-forming) | ATP + Ala-Ala + UDP-N-acetylmuramoyl-L-alanyl-D-gamma-glutamyl-meso-2-6-diaminopimelate → Phosphate + H+ + ADP + UDP-N-acetylmuramoyl-L-alanyl-D-glutamyl-6-carboxy-L-lysyl-D-alanyl- D-alanine | cytosol | 6.3.2.10 | sp_P96613_P96613 | -
UDP-N-acetylmuramoyl-L-alanyl-gamma-D-glutamyl-meso-2,6-diaminopimeloyl-D-alanyl-D-alanine:undecaprenyl-phosphate phospho-N-acetylmuramoyl-pentapeptide-transferase | UDP-N-acetylmuramoyl-L-alanyl-D-glutamyl-6-carboxy-L-lysyl-D-alanyl- D-alanine + Undecaprenylphosphate ⇌ UMP + Undecaprenyl-diphospho-N-acetylmuramoyl-L-alanyl-D-glutamyl-meso-2-6-diaminopimeloyl-D-alanyl-D-alanine | cytosol | 2.7.8.13 | sp_Q03521_Q03521 | -
UDPMurAc(oyl-L-Ala-D-gamma-Glu-L-Lys-D-Ala-D-Ala):undecaprenyl-phosphate phospho-N-acetylmuramoyl-pentapeptide-transferase | Undecaprenylphosphate + UDPMurAc(oyl-L-Ala-D-gamma-Glu-L-Lys-D-Ala-D-Ala) ⇌ UMP + MurAc(oyl-L-Ala-D-gamma-Glu-L-Lys-D-Ala-D-Ala)-diphospho- undecaprenol | cytosol | 2.7.8.13 | sp_Q03521_Q03521 | -
UDP-N-acetyl-D-glucosamine:N-acetyl-alpha-D-muramyl(oyl-L-Ala-gamma-D-Glu-L-Lys-D-Ala-D-Ala)-diphosphoundecaprenol 4-beta-N-acetylglucosaminlytransferase | UDP-N-acetylglucosamine + MurAc(oyl-L-Ala-D-gamma-Glu-L-Lys-D-Ala-D-Ala)-diphospho- undecaprenol ⇌ UDP + Undecaprenyl-diphospho-N-acetylmuramoyl-(N-acetylglucosamine)-L-alanyl-gamma-D-glutamyl-L-lysyl-D-alanyl-D-alanine | cytosol | 2.4.1.227 | sp_P37585_P37585 | -
UDP-N-acetyl-D-glucosamine:undecaprenyl-diphospho-N-acetylmuramoyl-L-alanyl-gamma-D-glutamyl-meso-2,6-diaminopimeloyl-D-alanyl-D-alanine 4-beta-N-acetylglucosaminlytransferase | UDP-N-acetylglucosamine + Undecaprenyl-diphospho-N-acetylmuramoyl-L-alanyl-D-glutamyl-meso-2-6-diaminopimeloyl-D-alanyl-D-alanine ⇌ UDP + Undecaprenyl-diphospho-N-acetylmuramoyl--N-acetylglucosamine-L-ala-D-glu-meso-2-6-diaminopimeloyl-D-ala-D-ala | cytosol | 2.4.1.227 | sp_P37585_P37585 | -
Phosphoenolpyruvate:UDP-N-acetyl-D-glucosamine 1-carboxyvinyl-transferase | Phosphoenolpyruvate + UDP-N-acetylglucosamine → Phosphate + UDP-N-acetylglucosamine enolpyruvate | cytosol | 2.5.1.7 | sp_P19670_P19670 or sp_P70965_P70965 | -
UDP-N-acetylmuramate:NADP+ oxidoreductase | H+ + NADH + UDP-N-acetylglucosamine enolpyruvate → NAD + UDP-MurNAc | cytosol | 1.3.1.98, 1.1.1.158 | sp_P18579_P18579 | -
UDP-N-acetylmuramate:L-alanine ligase (ADP-forming) | ATP + L-Alanine + UDP-MurNAc → Phosphate + H+ + ADP + UDP-N-acetylmuramoyl-L-alanine | cytosol | 6.3.2.8 | sp_P40778_P40778 | -
UDP-N-acetylmuramate:NADP+ oxidoreductase | H+ + NADPH + UDP-N-acetylglucosamine enolpyruvate → NADP + UDP-MurNAc | cytosol | 1.3.1.98, 1.1.1.158 | sp_P18579_P18579 | -
D-AlanineD-Alanine ligase (ADP-forming) | ATP + 2 D-Alanine → Phosphate + H+ + ADP + Ala-Ala | cytosol | 6.3.2.4 | sp_P96612_P96612 | -
UDP-N-acetylmuramoyl-L-alanyl-D-glutamyl-L-lysine:alanyl-D-alanine ligase (ADP-forming) | ATP + Ala-Ala + UDP-N-acetylmuramoyl-L-alanyl-D-glutamyl-L-lysine → Phosphate + H+ + ADP + UDP-N-acetylmuramoyl-L-alanyl-D-glutamyl-L-lysyl-D-alanyl-D-alanine | cytosol | 6.3.2.10 | sp_P96613_P96613 | -

Subsystem: PEPTIDOGLYCANSYN-PWY2